Model Exported from COBRA Toolbox (Ampholyt/ppa-yli-comparison): Transport, ER membrane to mitochondrial membrane
Organism: Yarrowia lipolytica CLIB122
4 reactions.

1. phosphatidate transport, ER membrane-mitochondrial membrane
   phosphatidate (m378) <-> phosphatidate (m383)  (cytoplasm)

2. phosphatidyl-L-serine transport, ER membrane-mitochondrial membrane
   phosphatidyl-L-serine (m1631) <-> phosphatidyl-L-serine (m868)  (cytoplasm)

3. phosphatidylethanolamine transport, mitochondrial membrane-ER membrane
   phosphatidylethanolamine (m870) <-> phosphatidylethanolamine (m1633)  (cytoplasm)

4. phosphatidylcholine transport, ER membrane-mitochondrial membrane
   phosphatidylcholine (m1632) <-> phosphatidylcholine (m791)  (cytoplasm)